Lysine biosynthesis in an organism or community that the file does not name
Subsystem of SRR9222049.asm1 (Gibbons-Lab/2021_microbiome_course_data), a genome-scale metabolic model of an organism or community that the file does not name. It holds 6 reactions and 5 genes.
The model file names no subsystems; reactions are grouped by the subsystem or pathway that their identifiers have in BiGG, VMH, KEGG or MetaCyc, so a group may be only a fragment of its pathway.

- Acetyl-CoA + 2-Oxoglutarate + H2O + 2 H+ <-> CoA + 2 Hydroxybutane 1 2 4 tricarboxylate C7H7O7 in the cytosol. AACT, encoded by k141_49_12.
- 2 Hydroxybutane 1 2 4 tricarboxylate C7H7O7 <-> Homoisocitrate C7H7O7 in the cytosol. HCITI, no gene assigned.
- Homoisocitrate C7H7O7 + NAD+ <-> 2 Oxoadipate + CO2 + 3 H+ + NADH in the cytosol. HICITD, encoded by k141_49_12.
- H2O + N6-Acetyl-LL-2,6-diaminoheptanedioate <-> LL-2,6-Diaminoheptanedioate + Acetate in the cytosol. N-acetyl-L,L-diaminopimelate deacetylase (EC 3.5.1.47), encoded by k141_16_24 or k141_20_23. Rhea 20405, 20406; KEGG R02733; MetaNetX MNXR97140.
- 2,3-Dihydrodipicolinate + H+ + NADH -> NAD+ + 2,3,4,5-Tetrahydrodipicolinate in the cytosol. Dihydrodipicolinate reductase (NADH) reversible (EC 1.3.1.26), encoded by k141_13_18. MetaNetX MNXR134417.
- Acetyl-CoA + H2O + 2,3,4,5-Tetrahydrodipicolinate <-> CoA + N-Acetyl-L-2-amino-6-oxopimelate in the cytosol. L-2,3,4,5-tetrahydrodipicolinate N2-acetyltransferase (EC 2.3.1.-, 2.3.1.89), encoded by k141_20_22. Rhea 13085, 13086; KEGG R04364; MetaNetX MNXR95864.